Reactions with no subsystem in Gardnerella vaginalis
Subsystem of 2702.166 (emmamglass/Gardnerella_Pangenome), a genome-scale metabolic model of Gardnerella vaginalis. It holds 92 reactions and 63 genes.
The model names genes by KEGG entries, such as mbu:Mbur_1899. These are probably homologs, not this organism's own genes.

1. Pled (rxn26310_c), EC 2.7.7.65
   2 GTP ⇌ cdiGMP + 2 PPi + 2 H+  (cytosol)
   Genes: mbu:Mbur_1899 or dto:TOL2_C38020 or bmx:BMS_2753 or pcay:FRD00_28285 or cap:CLDAP_13880

2. Glucose 6-Phosphate Dehydrogenase (G6P-A) (rxn35355_c), EC 1.1.1.49
   6-O-phosphonato-alpha-D-glucopyranose + NADP ⇌ NADPH + H+ + 6-phospho-D-glucono-1-5-lactone  (cytosol)
   Genes: gvg:HMPREF0421_21326

3. Cyanoglycoside glucohydrolase (rxn32425_c), EC 3.2.1.21
   Cyanoglycoside + H2O ⇌ Cyanohydrin + D-Glucose  (cytosol)
   Genes: now:GBF35_11770

4. CTP,CTP,ATP:tRNA cytidylyl,cytidylyl,adenylyltransferase (rxn16219_c), EC 2.7.7.72
   tRNA precursor + 2 CTP + ATP ⇌ tRNA with a 3' CCA end + 3 PPi  (cytosol)
   Genes: pwo:UX70_C0001G1001

5. ATP:tRNA adenylyltransferase (rxn16223_c), EC 2.7.7.72
   tRNA with a 3' CC + ATP ⇌ PPi + H+ + tRNA with a 3' CCA end  (cytosol)
   Genes: pwo:UX70_C0001G1001

6. CTP:tRNA cytidylyltransferase (rxn16220_c), EC 2.7.7.72
   CTP + tRNA precursor ⇌ tRNA with a 3' cytidine + PPi  (cytosol)
   Genes: pwo:UX70_C0001G1001

7. CTP:tRNA cytidylyltransferase (rxn16221_c), EC 2.7.7.72
   CTP + tRNA with a 3' cytidine ⇌ tRNA with a 3' CC + PPi + H+  (cytosol)
   Genes: pwo:UX70_C0001G1001

8. (Deoxyribonucleotide)n:5'-phospho-(deoxyribonucleotide)m ligase (AMP-forming) (rxn15042_c), EC 6.5.1.1
   DNA 5'-phosphate + ATP ⇌ DNA + PPi + AMP  (cytosol)
   Genes: ppsy:AOC04_12150

9. (Deoxyribonucleotide)n:5'-phospho-(deoxyribonucleotide)m ligase (AMP-forming, NMN-forming) (rxn15043_c), EC 6.5.1.2
   NAD + DNA 5'-phosphate ⇌ AMP + Nicotinamide ribonucleotide + DNA  (cytosol)
   Genes: rum:CK1_05510 or gvg:HMPREF0421_20836

10. N-Acetylmuramoyl-Ala amidohydrolase (rxn02875_c), EC 3.5.1.28
   N-Acetylmuramoyl-Ala + H2O ⇌ N-Acetyl-D-muramoate + L-Alanine  (cytosol)
   Genes: aur:HMPREF9243_1865 or cth:Cthe_0605 or lpar:FAM21731_01288 or aft:BBF96_05200

11. Protein synthesis (B. subtilis) (rxn05296_c)
   0.2801 L-Asparagine + 0.4928 L-Glutamate + 0.7723 Glycine + 0.5051 L-Alanine + 0.6114 L-Lysine + 0.2801 L-Aspartate + 0.3653 L-Arginine + 0.4928 L-Glutamine + 0.4091 L-Serine + 0.2145 L-Methionine + 0.1028 L-Tryptophan + 0.3329 L-Phenylalanine + 0.2097 L-Tyrosine + 0.1073 L-Cysteine + 0.6555 L-Leucine + 0.1546 L-Histidine + 0.3041 L-Proline + 0.5807 L-Valine + 0.3526 L-Threonine + 0.5107 L-Isoleucine ⇌ Protein  (cytosol)

12. rxn05787 (rxn05787_c)
   Protein ⇌ L-Glutamyl-tRNA-Glu  (cytosol)

13. L Glutamate Trna Glu Ligase Amp Forming (rxn31475_c)
   33 ATP + 26 L-Glutamate + 12 tRNA-Glu ⇌ 22 PPi + 43 AMP + 39 H+ + 6 L-Glutamyl-tRNA-Glu  (cytosol)

14. Glutamyl-tRNA synthetase, mitochondrial (rxn13032_c)
   ATP + L-Glutamate ⇌ PPi + AMP + L-Glutamyl-tRNA-Glu  (cytosol)

15. Protein biosynthesis (protein_rxn)
   0.5 L-Alanine + 0.25 L-Arginine + 0.5 L-Asparagine + 0.5 L-Aspartate + 0.05 L-Cysteine + 0.25 L-Glutamine + 0.5 L-Glutamate + 0.5 Glycine + 0.05 L-Histidine + 0.5 L-Isoleucine + 0.5 L-Leucine + 0.5 L-Lysine + 0.25 L-Methionine + 0.5 L-Phenylalanine + 0.25 L-Proline + 0.5 L-Serine + 0.5 L-Threonine + 0.05 L-Tryptophan + 0.25 L-Tyrosine + 0.5 L-Valine + H2O + 20 ATP → Protein biosynthesis + 20 ADP + 20 Phosphate  (cytosol)

16. Biomass Reaction (biomass_GmNeg)
   0.4 Protein biosynthesis + 0.15 RNA transcription + 0.05 DNA replication + 0.05 Lipid + 0.2 Cofactor Pool + 20 H2O + 20 ATP → Biomass + 20 ADP + 20 Phosphate  (cytosol)

17. dTDPglucose 4-epimerase (rxn32605_c), EC 5.1.3.2
   dTDPglucose ⇌ dTDP-galactose  (cytosol)
   Genes: gva:HMPREF0424_1119

18. R05617_c (rxn31476_c)
   14 Farnesylfarnesylgeraniol + 37 1-4-Dihydroxy-2-naphthoate ⇌ 47 2dmmq7 + 27 CO2 + 14 PPi + 135 H+  (cytosol)
   Genes: gvh:HMPREF9231_0993

19. tRNA-guanine:queuine tRNA-ribosyltransferase (rxn06485_c), EC 2.4.2.29
   Base Q + tRNA guanine ⇌ tRNA queuine + Guanine  (cytosol)
   Genes: gvh:HMPREF9231_0066

20. (S)-2-Aceto-2-hydroxybutanoate pyruvate-lyase (carboxylating) (rxn31792_c), EC 2.2.1.6
   2-Oxobutyrate + 2-Hydroxyethyl-ThPP ⇌ 2-Aceto-2-hydroxybutanoate + TPP  (cytosol)
   Genes: gvh:HMPREF9231_0674

21. (S)-2-Acetolactate pyruvate-lyase (carboxylating) (rxn34626_c), EC 2.2.1.6
   2-Hydroxyethyl-ThPP + Pyruvate ⇌ TPP + (2S)-2-hydroxy-2-methyl-3-oxobutanoate  (cytosol)
   Genes: gvh:HMPREF9231_0674

22. 2-Acetolactate pyruvate-lyase (carboxylating) (rxn33391_c), EC 2.2.1.6
   Pyruvate + 2-Hydroxyethyl-ThPP ⇌ TPP + ALCTT  (cytosol)
   Genes: gvh:HMPREF9231_0674

23. Lumped Isoleucine Synthesis (rxn33937_c), EC 1.1.1.86, 4.2.1.9
   NADPH + H+ + 2-Aceto-2-hydroxybutanoate ⇌ H2O + NADP + 3MOP  (cytosol)

24. ATP:adenylylsulfate 3'-phosphotransferase (rxn03372_c), EC 2.7.1.25
   Adenylylselenate + ATP ⇌ 3'-Phosphoadenylylselenate + ADP + H+  (cytosol)
   Genes: rpe:RPE_1761 or abq:ABAZ39_06030 or azt:TSH58p_03810 or pmob:HG718_01310 or rpd:RPD_1153 or gak:X907_0578

25. 3'(2'),5'-BISPHOSPHATE-NUCLEOTIDASE-RXN (rxn32810_c), EC 3.1.3.7
   Adenosine 3-5-bisphosphate + H2O → Phosphate + AMP  (cytosol)
   Genes: dal:Dalk_2742 or kst:KSMBR1_2007 or gvg:HMPREF0421_20492

26. Se-Adenosylselenohomocysteine hydrolase (rxn03378_c), EC 3.3.1.1
   Se-Adenosylselenohomocysteine + H2O ⇌ Selenohomocysteine + Adenosine  (cytosol)
   Genes: gvh:HMPREF9231_1173

27. L-serine:tRNASec ligase (AMP-forming) (rxn31730_c), EC 6.1.1.11
   tRNA(Sec) + ATP + L-Serine ⇌ L-Seryl-tRNA(Sec) + 2 ADP + PPi + AMP  (cytosol)
   Genes: gvg:HMPREF0421_20415

28. Atp:L-Selenomethione S-Adenosyltransferase (rxn03264_c), EC 2.5.1.6
   H2O + ATP + Selenomethionine ⇌ Se-Adenosylselenomethionine + Phosphate + PPi + H+  (cytosol)
   Genes: gvh:HMPREF9231_0802

29. L-lysine:[tRNA(Ile2)]-cytidine34 ligase (AMP-forming) (rxn16439_c), EC 6.3.4.19
   [tRNA(Ile2)]-cytidine34 + L-Lysine + ATP ⇌ [tRNA(Ile2)]-lysidine34 + H2O + PPi + AMP  (cytosol)
   Genes: dra:DR_1207 or gvg:HMPREF0421_20440

30. Dolichyl-Diphosphooligosaccharide:Protein-L-Asparagine Oligopolysaccharidotransferase (rxn06620_c), EC 2.4.1.119, 2.4.99.18
   Protein asparagine + Oligosaccharide-PP-Dol ⇌ Glycoprotein with the oligosaccharide chain attached by N-glycosyl linkage to protein L-asparagine + Dolichyl diphosphate  (cytosol)
   Genes: ndv:NDEV_0103

31. Udp Glucose Nad 6 Oxidoreductase (rxn31394_c)
   H2O + NAD + UDP-glucose → UDPglucuronate + NADH + 4 H+  (cytosol)
   Genes: sst:SSUST3_0748

32. Atp R Mevalonate 5 Phosphotransferase (rxn31430_c)
   9 ATP + 2 Mevalonic acid → 9 5-phosphomevalonate + 9 ADP + 11 H+  (cytosol)
   Genes: gvh:HMPREF9231_0383

33. pectate lyase family protein (rxn31234_c), EC 4.2.2.2
   H2O → 4-(4-Deoxy-alpha-D-gluc-4-enuronosyl)-D-galacturonate  (cytosol)
   Genes: prv:G7070_09965

34. Os03g0599800 protein (rxn21936_c), EC 5.4.99.30
   UDP-L-arabinofuranose ⇌ UDP-L-arabinose  (cytosol)
   Genes: lacy:A4V08_23345 or gva:HMPREF0424_1179

35. Starch Synthase (rxn31314_c), EC 2.4.1.21
   ADPglucose ⇌ ADP + Amylose  (cytosol)
   Genes: mzi:HWN40_06670

36. 1,4-alpha-glucan branching enzyme / starch branching enzyme class II (SBE2-1) (rxn31229_c), EC 2.4.1.18
   2 Amylose ⇌ Starch  (cytosol)
   Genes: gvh:HMPREF9231_0586

37. [matodextrin has been excluded, C unbalanced]beta-amylase (BMY1) / 1,4-alpha-D-glucan maltohydrolase (rxn34305_c), EC 3.2.1.2
   H2O + Starch ⇌ Maltose  (cytosol)
   Genes: gvg:HMPREF0421_20579 or gvh:HMPREF9231_0650 or gvg:HMPREF0421_20224 or gvg:HMPREF0421_20243

38. Alpha-Amylase, Amy3, Putative / 1,4-Alpha-D-Glucan Glucanohydrolase, Putative (rxn31228_c), EC 3.2.1.1
   Starch ⇌ Dextrin  (cytosol)
   Genes: gvg:HMPREF0421_20579 or gvg:HMPREF0421_20243

39. Isomaltase (rxn34303_c), EC 3.2.1.10
   2 H2O + Dextrin ⇌ 2 ALPHA-D-GLUCOSE  (cytosol)
   Genes: gvh:HMPREF9231_0082

40. R06199 (rxn15596_c), EC 3.2.1.10, 3.2.1.3
   H2O + Dextrin ⇌ ALPHA-D-GLUCOSE  (cytosol)
   Genes: gvh:HMPREF9231_0082

41. ADP Glucose Pyrophosphorylase (rxn33894_c), EC 2.7.7.27
   50 ATP + 50 Glucose-1-phosphate ⇌ 50 ADP + 50 PPi + Starch  (cytosol)

42. acyl-ACP:1-acyl-sn-glycerol-3-phosphate 2-O-acyltransferase (rxn14402_c), EC 2.3.1.51
   Acyl-[acyl-carrier protein] + 1-Acyl-sn-glycerol 3-phosphate ⇌ 1,2-diacyl-sn-glycerol 3-phosphate + ACP  (cytosol)
   Genes: gvg:HMPREF0421_20601 or aey:CDG81_06980

43. glycoprotein-phosphatidylinositol phosphatidohydrolase (rxn07123_c), EC 3.1.4.50
   H2O ⇌ 1,2-diacyl-sn-glycerol 3-phosphate  (cytosol)

44. 1-tetradecanoyl-sn-glycerol 3-phosphate O-acyltransferase (n-C14:0) (rxn08084_c), EC 2.3.1.51
   1-tetradecanoyl-sn-glycerol 3-phosphate + H+ + Myristoyl-ACP ⇌ 1,2-ditetradecanoyl-sn-glycerol 3-phosphate + ACP  (cytosol)

45. glycerol-3-phosphate acyltransferase (C14:0) (rxn08547_c), EC 2.3.1.15
   Glycerol-3-phosphate + Myristoyl-ACP ⇌ ACP + 1-tetradecanoyl-sn-glycerol 3-phosphate  (cytosol)

46. Butyryl [Acyl Carrier Protein] Malonyl [Acyl Carrier Protein] C Acyltransferase Decarboxylating (rxn31460_c)
   18 H+ + 15 Butyryl-ACP + 4 Malonyl-acyl-carrierprotein- ⇌ 4 CO2 + 4 3-Oxohexanoyl-[acp] + 15 ACP  (cytosol)

47. CDP-Diacylglycerol pyrophostatase (n-C14:0) (rxn08200_c), EC 3.6.1.26
   CDP-1,2-ditetradecanoylglycerol + H2O ⇌ 1,2-ditetradecanoyl-sn-glycerol 3-phosphate + CMP + H+  (cytosol)

48. diacylglycerol kinase (n-C14:0) (rxn08295_c), EC 2.7.1.107
   ATP + 1,2-Diacyl-sn-glycerol ditetradecanoyl ⇌ ADP + 1,2-ditetradecanoyl-sn-glycerol 3-phosphate  (cytosol)

49. Dihydrolipoamide Dehydrogenase (rxn38078_c), EC 1.8.1.4
   Dihydrolipoamide + NAD ⇌ Lipoamide + NADH + H+  (cytosol)
   Genes: oih:OB1415

50. ATP:N-acetyl-D-glucosamine 1-phosphotransferase (rxn15882_c), EC 2.7.1.162
   ATP + N-Acetyl-beta-D-glucosamine ⇌ 2-acetamido-2-deoxy-1-O-phosphonato-alpha-D-glucopyranose + ADP + H+  (cytosol)
   Genes: mro:MROS_1678

51. Monocarboxylic acid amide amidohydrolase (rxn06522_c), EC 3.5.1.4
   Monocarboxylic acid amide + H2O ⇌ Carboxylic acid + NH3  (cytosol)
   Genes: vei:Veis_0353 or lagg:B0E33_10030

52. Fructokinase (rxn33497_c), EC 2.7.1.1, 2.7.1.4
   ATP + D-Fructose ⇌ ADP + H+ + D-fructose-6-phosphate  (cytosol)
   Genes: gvh:HMPREF9231_0350

53. biotin carboxylase (rxn34708_c), EC 6.3.4.14
   ATP + H2CO3 + Holo-[carboxylase] ⇌ Carboxybiotin-carboxyl-carrier protein + ADP + Phosphate + H+  (cytosol)
   Genes: gvg:HMPREF0421_21230

54. O3-Acetyl-L-serine acetate-lyase (adding hydrogen sulfide) (rxn33241_c), EC 2.5.1.47, 2.5.1.49
   H2S2O3 + O-Acetyl-L-serine + trdrd ⇌ Acetate + H+ + Sulfite + L-Cysteine + trdox  (cytosol)
   Genes: pfla:Pflav_073950 or gvg:HMPREF0421_21031

55. biotin synthase (ala-L producing) (rxn10089_c)
   L-Cysteine + Dethiobiotin → L-Alanine + 2 H+ + BIOT  (cytosol)

56. Cofactor Pool (cofactor_rxn)
   0.005 Na+ + 0.005 Ca2+ + 0.005 Fe2+ + 0.005 BIOT + 0.005 PAN + 0.005 Pyridoxol + 0.005 Folate + 0.005 Nicotinamide + 0.005 ABEE + 0.005 Riboflavin + 0.005 Thiamin + 0.005 Co2+ + 0.005 Mn2+ + 0.005 Mg + 0.005 K+ + 0.005 Cl- + 0.005 Acetyl-CoA + 0.0005 CoA + 0.0005 FAD + 0.005 NAD + 0.005 NADH + 0.005 NADP + 0.005 NADPH + 0.005 ATP + 0.005 ADP + 0.5 Phosphate + 0.005 PPi + 0.005 GTP + 0.005 GDP → Cofactor Pool  (cytosol)

57. L-cystathionine cysteine-lyase (rxn14190_c), EC 4.4.1.1
   Cytidine → 2-Aminobut-2-enoate + L-Cysteine  (cytosol)

58. L-homocysteine hydrogen-sulfide-lyase (rxn14246_c), EC 4.4.1.2
   Homocysteine ⇌ H+ + H2S + 2-Aminobut-2-enoate  (cytosol)

59. Sulfite Reductase (NADPH) (rxn34008_c), EC 1.8.1.2
   3 NADP + H2S → 3 NADPH + 3 H+ + Sulfite  (cytosol)

60. Minor Teichoic Acid Synthesis (N=30) (rxn05263_c)
   30 UDP-N-acetyl-D-galactosamine + 30 H2O + 30 UDP-glucose ⇌ tcam + 30 UDP + 60 H+ + 30 UMP  (cytosol)

61. TECA4S (rxn10197_c)
   H2O + 30 UDP-glucose + 30 UDP-N-acetyl-D-galactosamine ⇌ 30 UDP + 30 H+ + 30 UMP + tcam  (cytosol)

62. Phosphatidylglycerol synthase (n-C14:0) (rxn09109_c), EC 2.7.8.5
   Glycerol-3-phosphate + CDP-1,2-ditetradecanoylglycerol ⇌ Phosphatidylglycerophosphate ditetradecanoyl + CMP  (cytosol)

63. Lipid composition (lipid_rxn)
   0.005 Phosphatidylglycerophosphate dihexadecanoyl + 0.005 Phosphatidylglycerol dioctadecanoyl + 0.005 Diglucosyl-1,2 dipalmitoylglycerol + 0.005 Diglucosyl-1,2 dimyristoylglycerol + 0.005 Monoglucosyl-1,2 dipalmitoylglycerol + 0.005 Monoglucosyl-1,2 dimyristoylglycerol + 0.005 Phosphatidylglycerophosphate ditetradecanoyl → Lipid  (cytosol)

64. para-aminobenzoate synthetase component II (rxn11258_c)
   L-Glutamine + Chorismate → ABEE + Pyruvate + L-Glutamate + H+  (cytosol)

65. rxn40941_c, EC 6.3.2.18
   ATP + L-Glutamate + Histamine → ADP + Phosphate + H+  (cytosol)

66. myristoyl-UDP-glucosyltransferase (monoglucosyl) (rxn10281_c)
   1,2-Diacyl-sn-glycerol ditetradecanoyl + UDP-glucose ⇌ UDP + Monoglucosyl-1,2 dimyristoylglycerol  (cytosol)

67. myristoyl-UDP-glucosyltransferase (diglucosyl) (rxn10272_c)
   UDP-glucose + Monoglucosyl-1,2 dimyristoylglycerol ⇌ UDP + Diglucosyl-1,2 dimyristoylglycerol  (cytosol)

68. rxn43519_c
   D-Ribose ⇌ beta-D-Ribofuranose  (cytosol)

69. Magnesium-Protoporphyrin Ix Monomethyl Ester (Oxidative) Cyclase (rxn23456_c), EC 1.14.13.81
   3 NADPH + 3 O2 + 2 H+ + Mg-Protoporphyrin IX 13-monomethyl ester ⇌ 5 H2O + 3 NADP + Divinylprotochlorophyllide  (cytosol)

70. Phosphatidylglycerol synthase (n-C16:0) (rxn09111_c), EC 2.7.8.5
   CDP-1,2-dihexadecanoylglycerol + Glycerol-3-phosphate ⇌ CMP + Phosphatidylglycerophosphate dihexadecanoyl  (cytosol)

71. CDP diacylglycerol inositon 3-phosphatidyltransferase (rxn10737_c)
   L-Inositol + CDP-1,2-dihexadecanoylglycerol ⇌ CMP + H+ + 1-Phosphatidyl-myo-inositol  (cytosol)

72. phospholipase C (rxn10633_c)
   H2O + 1-Phosphatidyl-myo-inositol ⇌ H+ + Inositol 1-phosphate + 1,2-Diacyl-sn-glycerol dihexadecanoyl  (cytosol)

73. palmitoyl-UDP-glucosyltransferase (monoglucosyl) (rxn10280_c)
   1,2-Diacyl-sn-glycerol dihexadecanoyl + UDP-glucose ⇌ UDP + Monoglucosyl-1,2 dipalmitoylglycerol  (cytosol)

74. palmitoyl-UDP-glucosyltransferase (diglucosyl) (rxn10271_c)
   UDP-glucose + Monoglucosyl-1,2 dipalmitoylglycerol ⇌ UDP + Diglucosyl-1,2 dipalmitoylglycerol  (cytosol)

75. 2-(S-Glutathionyl)acetyl chloride:glutathione R-transferase (rxn04897_c), EC 2.5.1.18
   GSH + 2-(S-Glutathionyl)acetyl chloride ⇌ 2-(S-Glutathionyl)acetyl glutathione  (cytosol)

76. Urea Amidohydrolase (rxn31388_c)
   2 H2O + 2 Urea → 2 CO2 + 3 NH3  (cytosol)

77. DNA replication (dna_rxn)
   dATP + 0.5 dCTP + TTP + 0.5 dGTP + 4 ATP + H2O → DNA replication + 4 ADP + 4 Phosphate + PPi  (cytosol)

78. rxn12071 (rxn12071_c)
   Cadaverine ⇌ Lupanine  (cytosol)

79. RNA transcription (rna_rxn)
   0.5 CTP + 0.5 UTP + 2 ATP + 0.5 GTP + H2O → RNA transcription + 2 ADP + 2 Phosphate + PPi  (cytosol)

80. acyl-CoA:malonyl-CoA C-acyltransferase (decarboxylating, oxoacyl- (rxn05017_c), EC 2.3.1.161
   Dihydromonacolin L → 11 NADPH + S-Adenosyl-L-methionine + Acetyl-CoA + 10 H+ + 8 Malonyl-CoA  (cytosol)

81. S-Adenosyl-L-methionine:tRNA (guanine-N1-)-methyltransferase (rxn11548_c)
   S-Adenosyl-L-methionine + tRNA guanine ⇌ S-Adenosyl-homocysteine + H+ + tRNA containing N1-methylguanine  (cytosol)
   Genes: gvg:HMPREF0421_21144

82. S-adenosyl-L-methionine:rRNA (guanine-N2-)-methyltransferase (rxn07214_c), EC 2.1.1.171, 2.1.1.172, 2.1.1.173
   rRNA + S-Adenosyl-L-methionine ⇌ rRNA containing N2-methylguanine + S-Adenosyl-homocysteine  (cytosol)
   Genes: gvg:HMPREF0421_20525 or gvg:HMPREF0421_21145 or dsf:UWK_00711 or lxy:O159_26620

83. Fatty acid oxidation (octadecanoate) (rxn10106_c)
   8 FADH2 + 8 NADH + PPi + AMP + 9 Acetyl-CoA + 9 H+ → ocdca + 8 H2O + ATP + 8 NAD + 9 CoA + 8 FAD  (cytosol)

84. Phospholipase A2 (phosphatidate, n-C18:0) (periplasm) (rxn09149_c), EC 3.1.1.4
   H2O + 1,2-dioctadecanoyl-sn-glycerol 3-phosphate ⇌ 2 H+ + ocdca + 1-octadecanoyl-sn-glycerol 3-phosphate  (cytosol)

85. stearoyl-1-acylglycerol-3-phosphate O-acyltransferase (rxn10213_c), EC 2.3.1.51
   H+ + strcoa + 1-octadecanoyl-sn-glycerol 3-phosphate ⇌ CoA + 1,2-dioctadecanoyl-sn-glycerol 3-phosphate  (cytosol)

86. cardiolipin hydrolase (periplasm, n-C18:0) (rxn08224_c)
   cardiolipin tetraoctadecanoyl + H2O ⇌ 1,2-dioctadecanoyl-sn-glycerol 3-phosphate + Phosphatidylglycerol dioctadecanoyl  (cytosol)

87. cardiolipin synthase (periplasmic, n-C18:0) (rxn08231_c)
   2 Phosphatidylglycerol dioctadecanoyl ⇌ Glycerol + cardiolipin tetraoctadecanoyl  (cytosol)

88. aminopeptidase (gly-asn) (rxn30245_c)
   gly-L-asn + H2O ⇌ Glycine + L-Asparagine  (cytosol)

89. tRNA uridine 5-carboxymethylaminomethyl modification (rxn14208_c)
   5-Formyltetrahydrofolate + tRNA containing s2U + Glycine + AH2 ⇌ tRNA containing cnm5s2U + H2O + Tetrahydrofolate + A  (cytosol)
   Genes: stem:CLM74_21280 or drm:Dred_3324

90. rxn06477 (rxn06477_c)
   Cycloartenol ⇌ Zymosterol  (cytosol)

91. rxn03190 (rxn03190_c), EC 1.1.1.170, 1.1.1.270, 1.14.13.72
   Zymosterol + 2 CO2 → 6 NADPH + 6 O2 + 6 H+  (cytosol)

92. rxn41598_c, EC 1.18.6.2
   40 H2O + 40 ATP + N2 + 12 Reduced-ferredoxins ⇌ 40 ADP + 40 Phosphate + 2 NH3 + 26 H+ + 3 H2 + 12 Oxidized-ferredoxins  (cytosol)

Genes: gvg:HMPREF0421_21144, gvg:HMPREF0421_20525, gvg:HMPREF0421_21145, dsf:UWK_00711, lxy:O159_26620, mbu:Mbur_1899, dto:TOL2_C38020, bmx:BMS_2753, pcay:FRD00_28285, cap:CLDAP_13880, gvg:HMPREF0421_21326, gvg:HMPREF0421_20579, gvh:HMPREF9231_0650, gvg:HMPREF0421_20224, gvg:HMPREF0421_20243, now:GBF35_11770, pwo:UX70_C0001G1001, ppsy:AOC04_12150, aur:HMPREF9243_1865, cth:Cthe_0605, lpar:FAM21731_01288, aft:BBF96_05200, gva:HMPREF0424_1119, gvh:HMPREF9231_0993, gvh:HMPREF9231_0066, gvh:HMPREF9231_0586, gvh:HMPREF9231_0674, rpe:RPE_1761, abq:ABAZ39_06030, azt:TSH58p_03810, pmob:HG718_01310, rpd:RPD_1153, gak:X907_0578, dal:Dalk_2742, kst:KSMBR1_2007, gvg:HMPREF0421_20492, gvh:HMPREF9231_1173, rum:CK1_05510, gvg:HMPREF0421_20836, gvg:HMPREF0421_20415, gvh:HMPREF9231_0802, dra:DR_1207, gvg:HMPREF0421_20440, ndv:NDEV_0103, sst:SSUST3_0748, stem:CLM74_21280, drm:Dred_3324, gvh:HMPREF9231_0383, prv:G7070_09965, lacy:A4V08_23345, gva:HMPREF0424_1179, mzi:HWN40_06670, gvg:HMPREF0421_20601, aey:CDG81_06980, oih:OB1415, gvh:HMPREF9231_0082, mro:MROS_1678, vei:Veis_0353, lagg:B0E33_10030, gvh:HMPREF9231_0350, gvg:HMPREF0421_21230, pfla:Pflav_073950, gvg:HMPREF0421_21031